HepG2_ecModel_batch (SysBioChalmers/EnzymeConstrained_humanModels), a genome-scale metabolic model of an organism or community that the file does not name: subsystems with one or two reactions
The model file names no subsystems; reactions are grouped by the subsystem or pathway that their identifiers have in BiGG, VMH, KEGG or MetaCyc, so a group may be only a fragment of its pathway.

Pyruvate metabolism
1. HMR_4089, EC 1.1.1.38, 1.1.1.40
   malate + NADP+ → CO2 + H+ + NADPH + pyruvate  (cytosol)
   Genes: RWDD2A

Nucleotide metabolism
1. HMR_4344, EC 1.3.1.1
   5,6-Dihydrouracil + NAD+ → H+ + NADH + uracil  (cytosol)
2. (reversible), EC 1.3.1.1
   H+ + NADH + uracil → 5,6-Dihydrouracil + NAD+  (cytosol)

Tryptophan metabolism
1. HMR_4250
   2-amino-3-carboxymuconate semialdehyde → H2O + quinolinate  (cytosol)

Cysteine and methionine metabolism
1. HMR_8062
   dehydroalanine + H+ + NADPH + PAPS → L-cysteate + NADP+ + PAP  (cytosol)

beta-Alanine metabolism
1. HMR_7991
   H2O + O2 + spermidine → 1,3-diaminopropane + 4-aminobutanal + H2O2  (cytosol)

Protein modification
1. HMR_7621
   arginine → L-arginine + H2O  (cytosol)

Protein degradation
1. HMR_5258
   albumin + 304 ATP + 304 H2O → 304 ADP + 63 alanine + 27 arginine + 17 asparagine + 36 aspartate + 35 cysteine + 62 glutamate + 20 glutamine + 13 glycine + 16 histidine + 9 isoleucine + 64 leucine + 60 lysine + 7 methionine + 35 phenylalanine + 304 Pi + 24 proline + 28 serine + 29 threonine + 2 tryptophan + 19 tyrosine + 43 valine  (cytosol)

Sulfur metabolism
1. HMR_3866
   3-sulfinylpyruvic acid + H2O → pyruvate + sulfite  (mitochondria)

Tricarboxylic acid cycle and glyoxylate/dicarboxylate metabolism
1. HMR_8777
   hydroxypyruvate → CO2 + glycolaldehyde  (mitochondria)

ROS detoxification
1. HMR_4767, EC 2.4.1.95
   bilirubin + bilirubin-bisglucuronoside → 2 bilirubin-monoglucuronoside  (endoplasmic reticulum)

Arachidonic acid metabolism
1. HMR 0979
   5-oxo-12-HETE → 5-oxo-6-trans-LTB4  (cytosol)
2. (reversible)
   5-oxo-6-trans-LTB4 → 5-oxo-12-HETE  (cytosol)

Eicosanoid metabolism
1. HMR_8549
   H2O + leukotriene F4 → glutamate + leukotriene E4  (cytosol)
2. (reversible)
   glutamate + leukotriene E4 → H2O + leukotriene F4  (cytosol)

Carnitine shuttle (cytosolic)
1. HMR_3521
   4(R),8-dimethyl-nonanoyl-CoA + L-carnitine → 4,8-dimethylnonanoylcarnitine + CoA  (cytosol)
2. (reversible)
   4,8-dimethylnonanoylcarnitine + CoA → 4(R),8-dimethyl-nonanoyl-CoA + L-carnitine  (cytosol)

Beta oxidation of even-chain fatty acids (peroxisomal)
1. HMR 3053
   12,15,18,21-tetracosatetraenoyl-CoA + 11 CoA + 11 H2O + 11 NAD+ + 7 O2 → 12 acetyl-CoA + 11 H+ + 7 H2O2 + 11 NADH  (peroxisome)

Beta oxidation of odd-chain fatty acids (mitochondrial)
1. HMR 3396
   (10Z)-heptadecenoyl-CoA + 7 CoA + 6 FAD + 7 H2O + 7 NAD+ → 7 acetyl-CoA + 6 FADH2 + 7 H+ + 7 NADH + propanoyl-CoA  (mitochondria)

Formation and hydrolysis of cholesterol esters
1. HMR_3537
   cholesterol-ester pool → 0.0001 cholesterol-ester-10,13,16,19-docosa + 0.0001 cholesterol-ester-10,13,16-docosa + 0.0001 cholesterol-ester-10-hepta + 0.0001 cholesterol-ester-11,14,17-eico + 0.0001 cholesterol-ester-11,14-eicosa + 0.0001 cholesterol-ester-11-docose + 0.0001 cholesterol-ester-11-eico + 0.0001 cholesterol-ester-12,15,18,21-tetracosa + 0.0001 cholesterol-ester-13,16,19-doco + 0.0001 cholesterol-ester-13,16-docosa + 0.0001 cholesterol-ester-13-docose + 0.0001 cholesterol-ester-13-eicose + 0.0001 cholesterol-ester-13-octade + 0.0001 cholesterol-ester-15-tetra + 0.0041 cholesterol-ester-4,7,10,13,16,19-doco + 0.0001 cholesterol-ester-4,7,10,13,16-docosa + 0.0071 cholesterol-ester-5,8,11,14,17-eico + 0.0001 cholesterol-ester-5,8,11-eico + 0.0001 cholesterol-ester-5-tetra + 0.0001 cholesterol-ester-6,9,12,15,18,21-tetra + 0.0001 cholesterol-ester-6,9,12,15,18-tetraco + 0.0001 cholesterol-ester-6,9,12,15-octa + 0.0001 cholesterol-ester-6,9-octa + 0.0001 cholesterol-ester-7,10,13,16,19-docosa + 0.0001 cholesterol-ester-7,10,13,16-docosa + 0.0406 cholesterol-ester-7-hexa + 0.0001 cholesterol-ester-7-octade + 0.0001 cholesterol-ester-7-tetrade + 0.0001 cholesterol-ester-8,11,14,17-eico + 0.0001 cholesterol-ester-8,11-eico + 0.0001 cholesterol-ester-9,12,15,18,21-tetra + 0.0001 cholesterol-ester-9,12,15,18-tetraco + 0.0001 cholesterol-ester-9-eicose + 0.0001 cholesterol-ester-9-heptade + 0.0001 cholesterol-ester-9-octa + 0.0001 cholesterol-ester-9-tetrade + 0.0518 cholesterol-ester-arach + 0.0001 cholesterol-ester-cis-vac + 0.005 cholesterol-ester-dihomo-gamma + 0.0001 cholesterol-ester-docosa + 0.0001 cholesterol-ester-eico + 0.0001 cholesterol-ester-gamma-lin + 0.0001 cholesterol-ester-heneico + 0.0001 cholesterol-ester-hepta + 0.0001 cholesterol-ester-hexacosa + 0.0001 cholesterol-ester-hexecose + 0.0001 cholesterol-ester-laur + 0.5254 cholesterol-ester-lin + 0.0061 cholesterol-ester-linolen + 0.0081 cholesterol-ester-myrist + 0.0001 cholesterol-ester-nanode + 0.1958 cholesterol-ester-ol + 0.138 cholesterol-ester-palm + 0.0001 cholesterol-ester-palmn + 0.0001 cholesterol-ester-penta + 0.0132 cholesterol-ester-stea + 0.0001 cholesterol-ester-tetraco + 0.0001 cholesterol-ester-trico + 0.0001 cholesterol-ester-tridec  (lysosome)

Glycosphingolipid biosynthesis-globo series
1. HMR 0809, EC 2.4.1.-
   globoside + UDP-galactose → galactosylgloboside + UDP  (cytosol)

Glycosphingolipid biosynthesis-lacto and neolacto series
1. HMR_0892, EC 2.4.1.-
   nLc7Cer + UDP-galactose → nLc8Cer + UDP  (cytosol)

Glycosphingolipid metabolism
1. HMR 0835
   GM2 + GM2A → GM2A-GM2  (lysosome)
   Genes: GM2A

Glycosylphosphatidylinositol (GPI)-anchor biosynthesis
1. HMR_8381, EC 2.3.-.-
   6-(alpha-D-glucosaminyl)-1-phosphatidyl-1D-myo-inositol + palmitoyl-CoA → CoA + glucosaminyl-acylphosphatidylinositol  (cytosol)
   Genes: ENSG00000184886
2. HMR_7187, EC 2.3.-.-
   6-(alpha-D-glucosaminyl)-1-phosphatidyl-1D-myo-inositol + palmitoyl-CoA → CoA + glucosaminyl-acylphosphatidylinositol  (endoplasmic reticulum)
   Genes: ENSG00000184886

Chondroitin / heparan sulfate biosynthesis
1. HMR_7497
   chondroitin sulfate A (GalNAc4S-GlcA) and B (IdoA2S-GalNAc4S), precursor 3 → chondroitin sulfate B (IdoA2S-GalNAc4S), precursor 4  (Golgi apparatus)

Keratan sulfate degradation
1. HMR_7468
   core 6 + H2O → N-acetylglucosamine + Tn-antigen  (lysosome)

Pantothenate and CoA biosynthesis
1. HMR_4498, EC 3.1.4.14
   [ACP] + H2O → apo-[ACP] + phosphopantetheine  (cytosol)

Biotin metabolism
1. HMR_7671, EC 3.4.-.-
   apoC-lys + H2O → m00185c + biocytin  (cytosol)
2. HMR_7669
   m00185c + lysine → apoC-lys + H2O  (cytosol)

Ascorbate and aldarate metabolism
1. HMR_6396
   dehydroascorbic acid + H+ + NADPH → ascorbate + NADP+  (cytosol)
   Genes: GLRX2 or GLRX

Porphyrin metabolism
1. HMR 4771
   H2O + uroporphyrinogen I → hydroxymethylbilane  (cytosol)
2. (reversible)
   hydroxymethylbilane → H2O + uroporphyrinogen I  (cytosol)

Vitamin B12 metabolism
1. HMR_8613
   2 aquacob(III)alamin + H+ + NADH → 2 cob(II)alamin + 2 H2O + NAD+  (cytosol)

Vitamin D metabolism
1. HMR 2114
   provitamin D3 → vitamin D3  (cytosol)

Isolated
1. HMR_9489, EC 3.1.3.17
   [phosphorylase A] + 4 H2O → 2 [phosphorylase B] + 4 Pi  (cytosol)
2. HMR_9494, EC 3.1.3.53
   [myosin light chain]-phosphate + H2O → m00190c + Pi  (cytosol)

Transport, Golgi to lysosome
1. HMR 7432
   L-serine [Golgi apparatus] → L-serine [lysosome]
2. (reversible)
   L-serine [lysosome] → L-serine [Golgi apparatus]

Artificial reactions
1. HMR_9725
   NADP+ [cytosol] + NADPH [nucleus] → NADP+ [nucleus] + NADPH [cytosol]
2. (reversible)
   NADP+ [nucleus] + NADPH [cytosol] → NADP+ [cytosol] + NADPH [nucleus]